Insect hormone biosynthesis in Caulobacter segnis (strain ATCC 21756 / DSM 7131 / JCM 7823 / NBRC 15250 / LMG 17158 / TK0059)
Subsystem of Path2Models BMID000000141925, a genome-scale metabolic model of Caulobacter segnis (strain ATCC 21756 / DSM 7131 / JCM 7823 / NBRC 15250 / LMG 17158 / TK0059). It holds 1 reaction.
The model assigns no subsystems; reactions are grouped by the KEGG pathway of their KEGG reaction, so a group may be only a fragment of its pathway. Arrows are two-way because the pipeline did not curate directions.

1. 2-trans,6-trans-farnesol:NADP+ 1-oxidoreductase (MNXR7098_i), EC 1.1.1.216
   H(+) + (2E,6E)-farnesal + NADPH <-> (2E,6E)-farnesol + NADP(+)  (intracellular)